Polycyclic aromatic hydrocarbon degradation in Mycobacterium triplex
Subsystem of 47839.7 (emmamglass/ProbioticsAndWomensHealth), a genome-scale metabolic model of Mycobacterium triplex. It holds 4 reactions and 7 genes.
The model file names no subsystems; reactions are grouped by the subsystem or pathway that their identifiers have in BiGG, VMH, KEGG or MetaCyc, so a group may be only a fragment of its pathway.
Identifiers like msp:Mspyr1_01440 are KEGG genes, often of other species, which seem to stand in for this genome's matching genes.

1. R09227, EC 1.14.12.-
   Phthalate + NADH + O2 + H+ -> Phthalate 3,4-cis-dihydrodiol + NAD  (cytosol)
   Genes: msp:Mspyr1_01440 or mgi:Mflv_0591 or mhib:MHIB_21350 or mgi:Mflv_0685

2. 3,4-Dihydroxyphthalate Carboxy-Lyase (3,4-Dihydroxybenzoate-Forming), EC 4.1.1.69
   3,4-Dihydroxyphthalate + H+ -> CO2 + Protocatechuate  (cytosol)
   Genes: mrh:MycrhN_3200

3. rxn07608, EC 1.13.-.-
   2,3-Dihydroxy-2'-carboxybiphenyl + O2 -> 2-Hydroxy-6-oxo-6-(2-carboxyphenyl)-hexa-2,4-dienoate + H+  (cytosol)
   Genes: ag:BAC75997

4. rxn03922, EC 1.13.11.-
   Phenanthrene-3,4-diol + O2 -> 2-Hydroxy-2H-benzo[h]chromene-2-carboxylate + H+  (cytosol)
   Genes: ag:ABK27719

Genes: msp:Mspyr1_01440, mgi:Mflv_0591, mhib:MHIB_21350, mgi:Mflv_0685, mrh:MycrhN_3200, ag:BAC75997, ag:ABK27719